One subsystem of EMBL GEMs Roseburia faecis 2789STDY5608863, a genome-scale metabolic model of Roseburia faecis 2789STDY5608863: 3 reactions and 3 genes.
The model file names no subsystems; reactions are grouped by the subsystem or pathway that their identifiers have in BiGG, VMH, KEGG or MetaCyc, so a group may be only a fragment of its pathway.

- ATP + Deamino-NAD+ + L-Glutamine + H2O -> AMP + L-Glutamate + H+ + NAD+ + Diphosphate in the cytosol. Nicotinate-mononucleotide adenylyltransferase (EC 6.3.5.1), encoded by WP_055263172.1 or WP_055264253.1.
- H2O + NMN -> Phosphate + N Ribosylnicotinamide C11H15N2O5 in the cytosol. Nicotinamide ribonucleotide phosphohydrolase (EC 3.1.3.5), no gene assigned.
- Phosphate + N Ribosylnicotinamide C11H15N2O5 <-> H+ + Nicotinamide + Alpha-D-Ribose 1-phosphate in the cytosol. Purine nucleoside phosphorylase (EC 2.4.2.1), encoded by WP_055261476.1.

Subsystem: NAD Metabolism